AGORA2 Enterococcus faecium E0333: Pentose and glucuronate interconversions
Organism: Enterococcus faecium E0333
11 reactions and 12 genes.

- L-arabinitol + NADP+ <-> L-arabinose + H+ + NADPH in the cytosol. L-arabinitol:NADP oxidoreductase (EC 1.1.1.21), encoded by OGG_RS06370. MetaNetX MNXR757.
- L-arabinose <-> L-Ribulose in the cytosol. L-arabinose isomerase (EC 5.3.1.4), encoded by OGG_RS16880. MetaNetX MNXR5440.
- D-glucuronate <-> D-Fructuronate in the cytosol. glucuronate isomerase (D-glucuronate) (EC 5.3.1.12), encoded by OGG_RS18690. MetaNetX MNXR2849.
- D-Mannonate + NAD+ <-> D-Fructuronate + H+ + NADH in the cytosol. Mannonate oxidoreductase (EC 1.1.1.57), encoded by OGG_RS08150. MetaNetX MNXR3421.
- D-Galacturonate <-> D-Tagaturonate in the cytosol. glucuronate isomerase (D-galacturonate) (EC 5.3.1.12), encoded by OGG_RS18690. MetaNetX MNXR84894.
- D-Altronate + NAD+ <-> H+ + NADH + D-Tagaturonate in the cytosol. tagaturonate reductase (EC 1.1.1.58), encoded by OGG_RS18700. MetaNetX MNXR4977.
- D-Mannonate -> 2-Dehydro-3-deoxy-D-gluconate + H2O in the cytosol. D-mannonate hydrolyase (EC 4.2.1.8), encoded by OGG_RS08385 or OGG_RS08145. MetaNetX MNXR3617.
- 2-Dehydro-3-deoxy-D-gluconate + ATP -> 2-Dehydro-3-deoxy-D-gluconate 6-phosphate + ADP + H+ in the cytosol. 2-dehydro-3-deoxygluconokinase (EC 2.7.1.178, 2.7.1.45), encoded by OGG_RS15315.
- L-Ribulose 5-phosphate <-> L-Xylulose 5-phosphate in the cytosol. L-ribulose-5-phosphate 3-epimerase (EC 5.1.3.22, 5.-.-.-), encoded by 1138884.3.2463_38.peg. MetaNetX MNXR5347.
- L-Ribulose 5-phosphate <-> D-xylulose 5-phosphate(2-) in the cytosol. L-ribulose-phosphate 4-epimerase (EC 5.1.3.4), encoded by OGG_RS16885 or OGG_RS06140. MetaNetX MNXR4588.
- ATP + L-xylulose <-> ADP + H+ + L-Xylulose 1-phosphate in the cytosol. Rhamnulokinase (EC 2.7.1.5), encoded by OGG_RS15280. MetaNetX MNXR73818.